One subsystem of P3_C11 (Mvgnu/glyclact), a genome-scale metabolic model of an organism or community that the file does not name: 4 reactions and 3 genes.
The model file names no subsystems; reactions are grouped by the subsystem or pathway that their identifiers have in BiGG, VMH, KEGG or MetaCyc, so a group may be only a fragment of its pathway.

reaction | equation | compartment | EC | gene rule | PMID
Beta ureidopropionase | 3-Ureidoisobutyrate + H2O + 2 H+ => L-3-Amino-isobutanoate + CO2 + Ammonium | cytosol | - | FEBAMMCA_01745 | -
Urate oxidase | H2O + O2 + Urate => 5-Hydroxyisourate + Hydrogen peroxide + H+ | cytosol | 1.7.3.3 | - | -
Hydroxyisourate hydrolase | 5-Hydroxyisourate + H2O <=> 5-Hydroxy-2-oxo-4-ureido-2,5-dihydro-1H-imidazole-5-carboxylate | cytosol | 3.5.2.17 | FEBAMMCA_01396 | -
5-Hydroxy-2-oxo-4-ureido-2,5-dihydro-1H-imidazole-5-carboxylate decarboxylase, spontaneous | 5-Hydroxy-2-oxo-4-ureido-2,5-dihydro-1H-imidazole-5-carboxylate + H+ => Allantoin + CO2 | cytosol | - | FEBAMMCA_01397 | -

Genes: FEBAMMCA_01397, FEBAMMCA_01745, FEBAMMCA_01396

Subsystem: Alternate Carbon and Nitrogen source, Nucleotide Metabolism